stearate biosynthesis IV in an organism or community that the file does not name
Subsystem of SRR22360819_bin.13 (ParkinsonLab/Chicken_microbiome), a genome-scale metabolic model of an organism or community that the file does not name. It holds 31 reactions and 4 genes.

1. (3R)-3-Hydroxypalmitoyl-[acyl-carrier-protein]:NADP+ oxidoreductase, EC 1.1.1.100
   NADP + R-3-hydroxypalmitoyl-acyl-carrierprotein- ⇌ H+ + NADPH + 3-oxohexadecanoyl-acp  (cytosol)
   Genes: k141_9201_4581_3847

2. (3R)-3-Hydroxyhexanoyl-[acyl-carrier-protein]:NADP+ oxidoreductase, EC 1.1.1.100
   NADP + D-3-Hydroxyhexanoyl-[acp] ⇌ H+ + NADPH + 3-Oxohexanoyl-[acp]  (cytosol)
   Genes: k141_9201_4581_3847

3. (3R)-3-Hydroxybutanoyl-[acyl-carrier protein]:NADP+ oxidoreductase, EC 1.1.1.100
   NADP + (R)-3-Hydroxybutanoyl-[acyl-carrier protein] ⇌ H+ + NADPH + Acetoacetyl-ACP  (cytosol)
   Genes: k141_9201_4581_3847

4. (3R)-3-Hydroxydodecanoyl-[acyl-carrier-protein]:NADP+ oxidoreductase, EC 1.1.1.100
   NADP + D-3-Hydroxydodecanoyl-[acp] ⇌ H+ + NADPH + 3-oxododecanoyl-acp  (cytosol)
   Genes: k141_9201_4581_3847

5. (3R)-3-Hydroxyoctanoyl-[acyl-carrier-protein]:NADP+ oxidoreductase, EC 1.1.1.100
   NADP + (R)-3-Hydroxyoctanoyl-[acyl-carrier protein] ⇌ H+ + NADPH + 3-oxooctanoyl-acp  (cytosol)
   Genes: k141_9201_4581_3847

6. (3R)-3-Hydroxytetradecanoyl-[acyl-carrier-protein]:NADP+ oxidoreductase, EC 1.1.1.100
   NADP + HMA ⇌ H+ + NADPH + 3-oxotetradecanoyl-acp  (cytosol)
   Genes: k141_9201_4581_3847

7. Octanoyl-[acyl-carrier protein]:malonyl-[acyl-carrier-protein] C-acyltransferase (decarboxylating), EC 2.3.1.179, 2.3.1.41
   H+ + Octanoyl-ACP + Malonyl-acyl-carrierprotein- → CO2 + 3-oxodecanoyl-acp + ACP  (cytosol)
   Genes: k141_21677_2006_1065 or k141_9201_3283_2060

8. (3R)-3-Hydroxydecanoyl-[acyl-carrier-protein]:NADP+ oxidoreductase, EC 1.1.1.100
   H+ + NADPH + 3-oxodecanoyl-acp → NADP + (R)-3-Hydroxydecanoyl-[acyl-carrier protein]  (cytosol)
   Genes: k141_9201_4581_3847

9. Tetradecanoyl-[acyl-carrier protein]:malonyl-[acyl-carrier-protein] C-acyltransferase (decarboxylating), EC 2.3.1.179, 2.3.1.41
   H+ + Myristoyl-ACP + Malonyl-acyl-carrierprotein- → CO2 + 3-oxohexadecanoyl-acp + ACP  (cytosol)
   Genes: k141_21677_2006_1065 or k141_9201_3283_2060

10. dodecanoyl-[acyl-carrier-protein]:malonyl-[acyl-carrier-protein] C-acyltransferase (decarboxylating), EC 2.3.1.179, 2.3.1.41
   H+ + Dodecanoyl-ACP + Malonyl-acyl-carrierprotein- → CO2 + 3-oxotetradecanoyl-acp + ACP  (cytosol)
   Genes: k141_21677_2006_1065 or k141_9201_3283_2060

11. butyryl-[acyl-carrier protein]:malonyl-[acyl-carrier-protein] C-acyltransferase (decarboxylating), EC 2.3.1.179, 2.3.1.41
   H+ + Butyryl-ACP + Malonyl-acyl-carrierprotein- → CO2 + 3-Oxohexanoyl-[acp] + ACP  (cytosol)
   Genes: k141_21677_2006_1065 or k141_9201_3283_2060

12. Decanoyl-[acyl-carrier protein]:malonyl-[acyl-carrier-protein] C-acyltransferase (decarboxylating), EC 2.3.1.179, 2.3.1.41
   H+ + Decanoyl-ACP + Malonyl-acyl-carrierprotein- → CO2 + 3-oxododecanoyl-acp + ACP  (cytosol)
   Genes: k141_21677_2006_1065 or k141_9201_3283_2060

13. hexanoyl-[acyl-carrier protein]:malonyl-[acyl-carrier-protein] C-acyltransferase (decarboxylating), EC 2.3.1.179, 2.3.1.41
   H+ + Hexanoyl-ACP + Malonyl-acyl-carrierprotein- → CO2 + 3-oxooctanoyl-acp + ACP  (cytosol)
   Genes: k141_21677_2006_1065 or k141_9201_3283_2060

14. Dodecanoyl-[acyl-carrier-protein] hydrolase, EC 3.1.2.21
   H2O + Dodecanoyl-ACP → H+ + ACP + ddca  (cytosol)
   Genes: k141_150109_1935_184

15. 3-oxoacyl-[acyl-carrier-protein] synthase (n-C12:1), EC 2.3.1.179, 2.3.1.41
   H+ + Malonyl-acyl-carrierprotein- + cis-dec-3-enoyl-[acyl-carrier protein] → CO2 + ACP + 3-oxo-cis-dodec-5-enoyl-[acyl-carrier protein]  (cytosol)
   Genes: k141_9201_3283_2060

16. 3-oxoacyl-[acyl-carrier-protein] reductase (n-C12:1), EC 1.1.1.100
   H+ + NADPH + 3-oxo-cis-dodec-5-enoyl-[acyl-carrier protein] ⇌ NADP + (R)-3-hydroxy-cis-dodec-5-enoyl-[acyl-carrier protein]  (cytosol)
   Genes: k141_9201_4581_3847

17. 3-oxoacyl-[acyl-carrier-protein] synthase (n-C14:1), EC 2.3.1.179, 2.3.1.41
   H+ + Malonyl-acyl-carrierprotein- + cis-dodec-5-enoyl-[acyl-carrier protein] → CO2 + ACP + 3-oxo-cis-myristol-7-eoyl-[acyl-carrier protein]  (cytosol)
   Genes: k141_9201_3283_2060

18. 3-oxoacyl-[acyl-carrier-protein] reductase (n-C14:1), EC 1.1.1.100
   H+ + NADPH + 3-oxo-cis-myristol-7-eoyl-[acyl-carrier protein] ⇌ NADP + (R)-3-hydroxy-cis-myristol-7-eoyl-[acyl-carrier protein]  (cytosol)
   Genes: k141_9201_4581_3847

19. 3-oxoacyl-[acyl-carrier-protein] synthase (n-C16:1), EC 2.3.1.179, 2.3.1.41
   H+ + Malonyl-acyl-carrierprotein- + Tetradecenoyl-ACP → CO2 + ACP + 3-oxo-cis-palm-9-eoyl-[acyl-carrier protein]  (cytosol)
   Genes: k141_9201_3283_2060

20. 3-oxoacyl-[acyl-carrier-protein] reductase (n-C16:1), EC 1.1.1.100
   H+ + NADPH + 3-oxo-cis-palm-9-eoyl-[acyl-carrier protein] ⇌ NADP + (R)-3-hydroxy-cis-palm-9-eoyl-[acyl-carrier protein]  (cytosol)
   Genes: k141_9201_4581_3847

21. 3-oxoacyl-[acyl-carrier-protein] synthase (n-C18:0), EC 2.3.1.179, 2.3.1.41
   H+ + Malonyl-acyl-carrierprotein- + Palmitoyl-ACP → CO2 + ACP + 3-Oxooctadecanoyl-[acyl-carrier protein]  (cytosol)
   Genes: k141_9201_3283_2060

22. 3-oxoacyl-[acyl-carrier-protein] reductase (n-C18:0), EC 1.1.1.100
   H+ + NADPH + 3-Oxooctadecanoyl-[acyl-carrier protein] ⇌ NADP + R-3-Hydroxyoctadecanoyl-acyl-carrierprotein-  (cytosol)
   Genes: k141_9201_4581_3847

23. 3-oxoacyl-[acyl-carrier-protein] synthase (n-C18:1), EC 2.3.1.179, 2.3.1.41
   H+ + Malonyl-acyl-carrierprotein- + Hexadecenoyl-ACP → CO2 + ACP + 3-oxo-cis-vacc-11-enoyl-[acyl-carrier protein]  (cytosol)
   Genes: k141_9201_3283_2060

24. 3-oxoacyl-[acyl-carrier-protein] reductase (n-C18:1), EC 1.1.1.100
   H+ + NADPH + 3-oxo-cis-vacc-11-enoyl-[acyl-carrier protein] ⇌ NADP + (R)-3-hydroxy-cis-vacc-11-enoyl-[acyl-carrier protein]  (cytosol)
   Genes: k141_9201_4581_3847

25. b-ketoacyl synthetase (Iso-C14:0), EC 2.3.1.179, 2.3.1.41
   12 H+ + 8 NADPH + 4 Malonyl-acyl-carrierprotein- + Iso-C6:0 ACP → 4 H2O + 4 CO2 + 8 NADP + 4 ACP + Iso-C14:0 ACP  (cytosol)
   Genes: k141_9201_3283_2060

26. b-ketoacyl synthetase (Iso-C15:0), EC 2.3.1.179, 2.3.1.41
   12 H+ + 8 NADPH + 4 Malonyl-acyl-carrierprotein- + Iso-C7:0 ACP → 4 H2O + 4 CO2 + 8 NADP + 4 ACP + iso-C15:0 ACP  (cytosol)
   Genes: k141_9201_3283_2060

27. b-ketoacyl synthetase (C15:0), EC 2.3.1.179, 2.3.1.41
   15 H+ + 10 NADPH + 5 Malonyl-acyl-carrierprotein- + Fatty Acid (n-C5:0 ACP) → 5 H2O + 5 CO2 + 10 NADP + 5 ACP + pentadecanoyl-ACP (n-C15:0ACP)  (cytosol)
   Genes: k141_9201_3283_2060

28. b-ketoacyl synthetase (Iso-C16:0), EC 2.3.1.179, 2.3.1.41
   15 H+ + 10 NADPH + 5 Malonyl-acyl-carrierprotein- + Iso-C6:0 ACP → 5 H2O + 5 CO2 + 10 NADP + 5 ACP + Iso-C16:0 ACP  (cytosol)
   Genes: k141_9201_3283_2060

29. b-ketoacyl synthetase (C17:0), EC 2.3.1.179, 2.3.1.41
   18 H+ + 12 NADPH + 6 Malonyl-acyl-carrierprotein- + Fatty Acid (n-C5:0 ACP) → 6 H2O + 6 CO2 + 12 NADP + 6 ACP + heptadecanoyl-ACP (n-C17:0ACP)  (cytosol)
   Genes: k141_9201_3283_2060

30. MALONYL-ACPDECARBOX-RXN, EC 2.3.1.179, 2.3.1.41
   H+ + Malonyl-acyl-carrierprotein- → CO2 + Acetyl-ACP  (cytosol)
   Genes: k141_9201_3283_2060

31. Acyl-[acyl-carrier-protein]:malonyl-[acyl-carrier-protein] C-acyltransferase (decarboxylating), EC 2.3.1.179, 2.3.1.41
   H+ + Malonyl-acyl-carrierprotein- + Acetyl-ACP → CO2 + Acetoacetyl-ACP + ACP  (cytosol)
   Genes: k141_21677_2006_1065 or k141_9201_3283_2060

Genes: k141_9201_4581_3847, k141_21677_2006_1065, k141_9201_3283_2060, k141_150109_1935_184